One subsystem of AGORA2 Mycobacterium abscessus 5S 0921, a genome-scale metabolic model of Mycobacterium abscessus 5S 0921, version 2.01: 11 reactions and 11 genes.
Reactions are grouped by the subsystem they have in other AGORA2 strains.

reaction | equation | compartment | EC | gene rule | PMID
acyl-carrier protein synthase | apoprotein + CoA -> acyl carrier protein + H+ + adenosine 3,5-bismonophosphate(4-) | cytoplasm | 2.7.8.7 | HK06_RS19700 | -
3-methyl-2-oxobutanoate hydroxymethyltransferase | 3-methyl-2-oxobutanoate + H2O + 5,10-Methylenetetrahydrofolate -> 2-Dehydropantoate + 5,6,7,8-Tetrahydrofolate | cytoplasm | 2.1.2.11 | 1001732.3.1509.peg | -
2-dehydropantoate 2-reductase | 2-Dehydropantoate + H+ + NADPH -> NADP+ + (R)-Pantoate | cytoplasm | 1.1.1.169 | 1001732.3.2481.peg or 1001732.3.5027.peg | -
pantothenate synthase | beta-alanine + ATP + (R)-Pantoate -> AMP + H+ + (R)-Pantothenate + Diphosphate | cytoplasm | 6.3.2.1 | 1001732.3.388.peg | -
Pantothenate Kinase | ATP + (R)-Pantothenate -> D-4-Phosphopantothenate + ADP + H+ | cytoplasm | 2.7.1.33 | 1001732.3.390_9.peg or 1001732.3.898_7.peg | -
Phosphopantothenate-Cysteine Ligase | D-4-Phosphopantothenate + ATP + L-cysteine -> N-((R)-4-Phosphopantothenoyl)-L-cysteine + AMP + H+ + Diphosphate | cytoplasm | 6.3.2.-, 6.3.2.5 | HK06_RS13760 | -
Phosphopantothenoylcysteine Decarboxylase | N-((R)-4-Phosphopantothenoyl)-L-cysteine + H+ -> CO2 + Pantetheine 4-phosphate | cytoplasm | 4.1.1.36 | 1001732.3.2391.peg | -
Phosphopantetheine Adenylyltransferase (Ec 2.7.7.3) | ATP + H+ + Pantetheine 4-phosphate -> Dephospho-CoA + Diphosphate | cytoplasm | - | 1001732.3.3347_15.peg | -
Dephospho Coenzyme A Kinase | ATP + Dephospho-CoA -> ADP + CoA + H+ | cytoplasm | 2.7.1.24 | 1001732.3.1831_12.peg | -
ATP:Pantothenate 4-Phosphotransferase | ATP + pantetheine <-> ADP + H+ + Pantetheine 4-phosphate | cytoplasm | 2.7.1.33 | 1001732.3.390_9.peg or 1001732.3.898_7.peg | -
(R)-4-Phosphopantothenate:L-Cysteine Ligase Ec:6.3.2.5 | D-4-Phosphopantothenate + CTP + L-cysteine -> N-((R)-4-Phosphopantothenoyl)-L-cysteine + CMP + H+ + Diphosphate | cytoplasm | 6.3.2.5 | 1001732.3.2391.peg | -

Genes: HK06_RS19700, 1001732.3.1831_12.peg, 1001732.3.2481.peg, 1001732.3.5027.peg, 1001732.3.1509.peg, 1001732.3.388.peg, 1001732.3.390_9.peg, 1001732.3.898_7.peg, 1001732.3.2391.peg, HK06_RS13760, 1001732.3.3347_15.peg

Subsystem: CoA synthesis